# Cardiolipin Biosynthesis CL(11:0/11:0/i-17:0/23:0) (PW184598)

Organism: Homo sapiens
Category: Metabolic

## Description
Cardiolipin (CL) is an important component of the inner mitochondrial membrane where it constitutes about 20% of the total lipid composition. It is essential for the optimal function of numerous enzymes that are involved in mitochondrial energy metabolism (Wikipedia). Cardiolipin biosynthesis occurs mainly in the mitochondria, but there also exists an alternative synthesis route for CDP-diacylglycerol that takes place in the endoplasmic reticulum. This second route may supplement this pathway. All membrane-localized enzymes are coloured dark green in the image. First, dihydroxyacetone phosphate (or glycerone phosphate) from glycolysis is used by the cytosolic enzyme glycerol-3-phosphate dehydrogenase [NAD(+)] to synthesize sn-glycerol 3-phosphate. Second, the mitochondrial outer membrane enzyme glycerol-3-phosphate acyltransferase esterifies an acyl-group to the sn-1 position of sn-glycerol 3-phosphate to form 1-acyl-sn-glycerol 3-phosphate (lysophosphatidic acid or LPA). Third, the enzyme 1-acyl-sn-glycerol-3-phosphate acyltransferase converts LPA into phosphatidic acid (PA or 1,2-diacyl-sn-glycerol 3-phosphate) by esterifying an acyl-group to the sn-2 position of the glycerol backbone. PA is then transferred to the inner mitochondrial membrane to continue cardiolipin synthesis. Fourth, magnesium-dependent phosphatidate cytidylyltransferase catalyzes the conversion of PA into CDP-diacylglycerol. Fifth, CDP-diacylglycerol--glycerol-3-phosphate 3-phosphatidyltransferase synthesizes phosphatidylglycerophosphate (PGP). Sixth, phosphatidylglycerophosphatase and protein-tyrosine phosphatase dephosphorylates PGP to form phosphatidylglycerol (PG). Last, cardiolipin synthase catalyzes the synthesis of cardiolipin by transferring a phosphatidyl group from a second CDP-diacylglycerol to PG. It requires a divalent metal cation cofactor.

## References
PMID 16678169, PMID 21173190, PMID 22409430, PMID 18238778, PMID 16460752